GCA_002959915.1 (dienerlab/2026_strain_course): cob(II)yrinate a,c-diamide biosynthesis I (early cobalt insertion)
Organism: an organism or community that the file does not name
6 reactions and 3 genes.

reaction | equation | compartment | EC | gene rule | PMID
S-Adenosyl-L-methionine:uroporphyrin-III C-methyltransferase | 2 S-Adenosyl-L-methionine + UroporphyrinogenIII <=> H+ + 2 S-Adenosyl-homocysteine + Precorrin 2 | cytosol | 2.1.1.107 | PPDE01000003_1_271 | -
precorrin-3B C17-methyltransferase | S-Adenosyl-L-methionine + Cobalt-precorrin 3 <=> S-Adenosyl-homocysteine + Cobalt-precorrin 4 | cytosol | 2.1.1.272 | - | -
S-adenosyl-L-methionine:uroporphyrinogen-III C-methyltransferase | S-Adenosyl-L-methionine + UroporphyrinogenIII <=> H+ + S-Adenosyl-homocysteine + Precorrin 1 | cytosol | 2.1.1.107 | PPDE01000003_1_271 | -
S-adenosyl-L-methionine:precorrin-1 C-methyltransferase | S-Adenosyl-L-methionine + Precorrin 1 <=> S-Adenosyl-homocysteine + Precorrin 2 | cytosol | 2.1.1.107 | PPDE01000003_1_271 | -
S-adenosyl-L-methionine:cobalt-precorrin-5B (C1)-methyltransferase | S-Adenosyl-L-methionine + Cobalt-precorrin 5B <=> S-Adenosyl-homocysteine + Cobalt-precorrin 6 | cytosol | 2.1.1.195 | PPDE01000008_1_547 | -
cobyrinate:L-glutamine amido-ligase (ADP-forming) | 2 H2O + 2 ATP + 2 L-Glutamine + Cobyrinate => 2 Phosphate + 2 H+ + 2 ADP + 2 L-Glutamate + Cob(II)yrinate diamide | cytosol | 6.3.5.11 | PPDE01000008_1_528 | -